Cardiolipin Biosynthesis CL(a-13:0/i-15:0/i-16:0/i-13:0) (SMP0046409, PW047315)

Organism: Homo sapiens
Category: Disease

Description:
Cardiolipin (CL) is an important component of the inner mitochondrial membrane where it constitutes about 20% of the total lipid composition. It is essential for the optimal function of numerous enzymes that are involved in mitochondrial energy metabolism. (Wikipedia) Cardiolipin biosynthesis occurs mainly in the mitochondria, but there also exists an alternative synthesis route for CDP-diacylglycerol that takes place in the endoplasmic reticulum. This second route may supplement this pathway. All membrane-localized enzymes are coloured dark green in the image. First, dihydroxyacetone phosphate (or glycerone phosphate) from glycolysis is used by the cytosolic enzyme glycerol-3-phosphate dehydrogenase [NAD(+)] to synthesize sn-glycerol 3-phosphate. Second, the mitochondrial outer membrane enzyme glycerol-3-phosphate acyltransferase esterifies an acyl-group to the sn-1 position of sn-glycerol 3-phosphate to form 1-acyl-sn-glycerol 3-phosphate (lysophosphatidic acid or LPA). Third, the enzyme 1-acyl-sn-glycerol-3-phosphate acyltransferase converts LPA into phosphatidic acid (PA or 1,2-diacyl-sn-glycerol 3-phosphate) by esterifying an acyl-group to the sn-2 position of the glycerol backbone. PA is then transferred to the inner mitochondrial membrane to continue cardiolipin synthesis. Fourth, magnesium-dependent phosphatidate cytidylyltransferase catalyzes the conversion of PA into CDP-diacylglycerol. Fifth, CDP-diacylglycerol--glycerol-3-phosphate 3-phosphatidyltransferase synthesizes phosphatidylglycerophosphate (PGP). Sixth, phosphatidylglycerophosphatase and protein-tyrosine phosphatase dephosphorylates PGP to form phosphatidylglycerol (PG). Last, cardiolipin synthase catalyzes the synthesis of cardiolipin by transferring a phosphatidyl group from a second CDP-diacylglycerol to PG. It requires a divalent metal cation cofactor. Newly synthesized cardiolipins undergo remodeling, a process carried out by the enzyme tafazzin. A mutated tafazzin gene disrupts this post-synthetic remodeling and causes Barth syndrome (BTHS), an X-linked human disease (PMID: 16973164). BTHS patients seem to lack acyl specificity and consequently, many potential cardiolipin species can exist (PMID: 16226238).

Steps:
1. NADH + Dihydroxyacetone phosphate + Hydrogen Ion => NAD + Glycerol 3-phosphate; enzyme: Glycerol-3-phosphate dehydrogenase [NAD(+)], cytoplasmic (GPD1)
2. Anteisotridecanoyl-CoA + Glycerol 3-phosphate => Coenzyme A + LPA(a-13:0/0:0); enzyme: Glycerol-3-phosphate acyltransferase 1, mitochondrial (GPAM)
3. Isopentadecanoyl-CoA + LPA(a-13:0/0:0) => Coenzyme A + PA(a-13:0/i-15:0); enzyme: 1-acyl-sn-glycerol-3-phosphate acyltransferase epsilon (AGPAT5)
4. Cytidine triphosphate + PA(a-13:0/i-15:0) => CDP-DG(a-13:0/i-15:0) + Pyrophosphate; enzyme: Phosphatidate cytidylyltransferase 2 (CDS2); EC 2.7.7.41
5. CDP-DG(a-13:0/i-15:0) + Glycerol 3-phosphate => Cytidine monophosphate + PGP(a-13:0/i-15:0); enzyme: CDP-diacylglycerol--glycerol-3-phosphate 3-phosphatidyltransferase, mitochondrial (PGS1); EC 2.7.8.5
6. Water + PGP(a-13:0/i-15:0) => PG(a-13:0/i-15:0) + Phosphate; enzyme: Phosphatidylglycerophosphatase and protein-tyrosine phosphatase 1 (PTPMT1)
7. CDP-DG(i-16:0/i-13:0) + PG(a-13:0/i-15:0) => Cytidine monophosphate + CL(a-13:0/i-15:0/i-16:0/i-13:0); enzyme: Cardiolipin synthase (CRLS1)

Linked pathways:
Glycolysis via Dihydroxyacetone phosphate

Proteins:
Phosphatidate cytidylyltransferase 2 (CDS2, O95674); Cardiolipin synthase (CRLS1, Q9UJA2); CDP-diacylglycerol--glycerol-3-phosphate 3-phosphatidyltransferase, mitochondrial (PGS1, Q32NB8); Glycerol-3-phosphate acyltransferase 1, mitochondrial (GPAM, Q9HCL2); Glycerol-3-phosphate dehydrogenase [NAD(+)], cytoplasmic (GPD1, P21695); Phosphatidylglycerophosphatase and protein-tyrosine phosphatase 1 (PTPMT1, Q8WUK0); 1-acyl-sn-glycerol-3-phosphate acyltransferase epsilon (AGPAT5, Q9NUQ2)

Metabolites:
Anteisotridecanoyl-CoA; CDP-DG(a-13:0/i-15:0); CDP-DG(i-16:0/i-13:0); CL(a-13:0/i-15:0/i-16:0/i-13:0); Coenzyme A; Cytidine monophosphate; Cytidine triphosphate; Dihydroxyacetone phosphate; Glycerol 3-phosphate; Hydrogen Ion; Isopentadecanoyl-CoA; LPA(a-13:0/0:0); NAD; NADH; PA(a-13:0/i-15:0); PG(a-13:0/i-15:0); PGP(a-13:0/i-15:0); Phosphate; Pyrophosphate; Water

References:
PMID 16678169, PMID 21173190, PMID 22409430, PMID 18238778, PMID 16460752, PMID 24549054, PMID 7772607, PMID 14702039, PMID 17974005